# Biosynthesis of various siderophores - Francisella tularensis subsp. tularensis TI0902
KEGG pathway ftt00975
Organism: Francisella tularensis subsp. tularensis TI0902 (Prokaryotes > Bacteria > other Gammaproteobacteria > Francisella)
Derived from the reference map by orthology, which does not show that the pathway is active here.
Class: Metabolism > Biosynthesis of other secondary metabolites

Genes
FTV_0026: Siderophore synthetase superfamily group B [K28702; EC 6.3.2.-]
lysA1 (FTV_0024): Diaminopimelate decarboxylase [K28703; EC 4.1.1.-]

Modules complete in this genome
Rhizoferrin biosynthesis, ornithine + citrate => rhizoferrin (M01057)
